Fatty acid metabolism - Tateyamaria omphalii
KEGG pathway tom01212
Organism: Tateyamaria omphalii (Prokaryotes > Bacteria > Alphaproteobacteria > Tateyamaria)
Derived from the reference map by orthology, which does not show that the pathway is active here.
Class: Pathway map

Fatty acid biosynthesis, elongation (module M00083, complete in this genome):
1. Acetyl-[acyl-carrier protein] + Malonyl-[acyl-carrier protein] => Acetoacetyl-[acp]. Acetyl-[acyl-carrier protein] + Malonyl-[acyl-carrier protein] <=> Acetoacetyl-[acp] + CO2 + Acyl-carrier protein (R04355, EC 2.3.1.179, 2.3.1.41). Catalysed by 3-oxoacyl-[acyl-carrier-protein] synthase I: BWR18_03400; 3-oxoacyl-[acyl-carrier-protein] synthase II: BWR18_05180.
2. Acetoacetyl-[acp] => (3R)-3-Hydroxybutanoyl-[acyl-carrier protein]. (3R)-3-Hydroxybutanoyl-[acyl-carrier protein] + NADP+ <=> Acetoacetyl-[acp] + NADPH + H+ (R04533, EC 1.1.1.100). Catalysed by 3-oxoacyl-[acyl-carrier protein] reductase: BWR18_00165, BWR18_05165, BWR18_08630, BWR18_10235, fabG (BWR18_20320).
3. (3R)-3-Hydroxybutanoyl-[acyl-carrier protein] => But-2-enoyl-[acyl-carrier protein]. (3R)-3-Hydroxybutanoyl-[acyl-carrier protein] <=> But-2-enoyl-[acyl-carrier protein] + H2O (R04428, EC 4.2.1.59). Catalysed by 3-hydroxyacyl-[acyl-carrier protein] dehydratase / trans-2-decenoyl-[acyl-carrier protein] isomerase: BWR18_03405; 3-hydroxyacyl-[acyl-carrier-protein] dehydratase: BWR18_06175.
4. But-2-enoyl-[acyl-carrier protein] => Butyryl-[acp]. Butyryl-[acp] + NAD+ <=> But-2-enoyl-[acyl-carrier protein] + NADH + H+ (R04429, EC 1.3.1.9). Catalysed by enoyl-[acyl-carrier protein] reductase I: BWR18_03395, BWR18_08260, BWR18_19545. Alternatively: Butyryl-[acp] + NADP+ <=> But-2-enoyl-[acyl-carrier protein] + NADPH + H+ (R04430, EC 1.3.1.10). Catalysed by enoyl-[acyl-carrier protein] reductase I: BWR18_03395, BWR18_08260, BWR18_19545.
5. Butyryl-[acp] + Malonyl-[acyl-carrier protein] => 3-Oxohexanoyl-[acp]. Butyryl-[acp] + Malonyl-[acyl-carrier protein] <=> 3-Oxohexanoyl-[acp] + CO2 + Acyl-carrier protein (R04952, EC 2.3.1.179, 2.3.1.41). Catalysed by 3-oxoacyl-[acyl-carrier-protein] synthase I: BWR18_03400; 3-oxoacyl-[acyl-carrier-protein] synthase II: BWR18_05180.
6. 3-Oxohexanoyl-[acp] => (3R)-3-Hydroxyhexanoyl-[acyl-carrier protein]. (3R)-3-Hydroxyhexanoyl-[acyl-carrier protein] + NADP+ <=> 3-Oxohexanoyl-[acp] + NADPH + H+ (R04953, EC 1.1.1.100). Catalysed by 3-oxoacyl-[acyl-carrier protein] reductase: BWR18_00165, BWR18_05165, BWR18_08630, BWR18_10235, fabG.
7. (3R)-3-Hydroxyhexanoyl-[acyl-carrier protein] => trans-Hex-2-enoyl-[acp]. (3R)-3-Hydroxyhexanoyl-[acyl-carrier protein] <=> trans-Hex-2-enoyl-[acp] + H2O (R04954, EC 4.2.1.59). Catalysed by 3-hydroxyacyl-[acyl-carrier protein] dehydratase / trans-2-decenoyl-[acyl-carrier protein] isomerase: BWR18_03405; 3-hydroxyacyl-[acyl-carrier-protein] dehydratase: BWR18_06175.
8. trans-Hex-2-enoyl-[acp] => Hexanoyl-[acp]. Hexanoyl-[acp] + NAD+ <=> trans-Hex-2-enoyl-[acp] + NADH + H+ (R04955, EC 1.3.1.9). Catalysed by enoyl-[acyl-carrier protein] reductase I: BWR18_03395, BWR18_08260, BWR18_19545. Alternatively: Hexanoyl-[acp] + NADP+ <=> trans-Hex-2-enoyl-[acp] + NADPH + H+ (R04956, EC 1.3.1.10). Catalysed by enoyl-[acyl-carrier protein] reductase I: BWR18_03395, BWR18_08260, BWR18_19545.
9. Hexanoyl-[acp] + Malonyl-[acyl-carrier protein] => 3-Oxooctanoyl-[acp]. Hexanoyl-[acp] + Malonyl-[acyl-carrier protein] <=> 3-Oxooctanoyl-[acp] + CO2 + Acyl-carrier protein (R04957, EC 2.3.1.179, 2.3.1.41). Catalysed by 3-oxoacyl-[acyl-carrier-protein] synthase I: BWR18_03400; 3-oxoacyl-[acyl-carrier-protein] synthase II: BWR18_05180.
10. 3-Oxooctanoyl-[acp] => (3R)-3-Hydroxyoctanoyl-[acyl-carrier protein]. (3R)-3-Hydroxyoctanoyl-[acyl-carrier protein] + NADP+ <=> 3-Oxooctanoyl-[acp] + NADPH + H+ (R04536, EC 1.1.1.100). Catalysed by 3-oxoacyl-[acyl-carrier protein] reductase: BWR18_00165, BWR18_05165, BWR18_08630, BWR18_10235, fabG.
11. (3R)-3-Hydroxyoctanoyl-[acyl-carrier protein] => trans-Oct-2-enoyl-[acp]. (3R)-3-Hydroxyoctanoyl-[acyl-carrier protein] <=> trans-Oct-2-enoyl-[acp] + H2O (R04537, EC 4.2.1.59). Catalysed by 3-hydroxyacyl-[acyl-carrier protein] dehydratase / trans-2-decenoyl-[acyl-carrier protein] isomerase: BWR18_03405; 3-hydroxyacyl-[acyl-carrier-protein] dehydratase: BWR18_06175.
12. trans-Oct-2-enoyl-[acp] => Octanoyl-[acp]. Octanoyl-[acp] + NAD+ <=> trans-Oct-2-enoyl-[acp] + NADH + H+ (R04958, EC 1.3.1.9). Catalysed by enoyl-[acyl-carrier protein] reductase I: BWR18_03395, BWR18_08260, BWR18_19545. Alternatively: Octanoyl-[acp] + NADP+ <=> trans-Oct-2-enoyl-[acp] + NADPH + H+ (R04959, EC 1.3.1.10). Catalysed by enoyl-[acyl-carrier protein] reductase I: BWR18_03395, BWR18_08260, BWR18_19545.
13. Octanoyl-[acp] + Malonyl-[acyl-carrier protein] => 3-Oxodecanoyl-[acp]. Octanoyl-[acp] + Malonyl-[acyl-carrier protein] <=> 3-Oxodecanoyl-[acp] + CO2 + Acyl-carrier protein (R04960, EC 2.3.1.179, 2.3.1.41). Catalysed by 3-oxoacyl-[acyl-carrier-protein] synthase I: BWR18_03400; 3-oxoacyl-[acyl-carrier-protein] synthase II: BWR18_05180.
14. 3-Oxodecanoyl-[acp] => (3R)-3-Hydroxydecanoyl-[acyl-carrier protein]. (3R)-3-Hydroxydecanoyl-[acyl-carrier protein] + NADP+ <=> 3-Oxodecanoyl-[acp] + NADPH (R04534, EC 1.1.1.100). Catalysed by 3-oxoacyl-[acyl-carrier protein] reductase: BWR18_00165, BWR18_05165, BWR18_08630, BWR18_10235, fabG.
15. (3R)-3-Hydroxydecanoyl-[acyl-carrier protein] => trans-Dec-2-enoyl-[acp]. (3R)-3-Hydroxydecanoyl-[acyl-carrier protein] <=> trans-Dec-2-enoyl-[acp] + H2O (R04535, EC 4.2.1.59). Catalysed by 3-hydroxyacyl-[acyl-carrier protein] dehydratase / trans-2-decenoyl-[acyl-carrier protein] isomerase: BWR18_03405; 3-hydroxyacyl-[acyl-carrier-protein] dehydratase: BWR18_06175.
16. trans-Dec-2-enoyl-[acp] => Decanoyl-[acp]. Decanoyl-[acp] + NAD+ <=> trans-Dec-2-enoyl-[acp] + NADH + H+ (R04961, EC 1.3.1.9). Catalysed by enoyl-[acyl-carrier protein] reductase I: BWR18_03395, BWR18_08260, BWR18_19545. Alternatively: Decanoyl-[acp] + NADP+ <=> trans-Dec-2-enoyl-[acp] + NADPH + H+ (R04962, EC 1.3.1.10). Catalysed by enoyl-[acyl-carrier protein] reductase I: BWR18_03395, BWR18_08260, BWR18_19545.
17. Decanoyl-[acp] + Malonyl-[acyl-carrier protein] => 3-Oxododecanoyl-[acp]. Decanoyl-[acp] + Malonyl-[acyl-carrier protein] <=> 3-Oxododecanoyl-[acp] + CO2 + Acyl-carrier protein (R04963, EC 2.3.1.179, 2.3.1.41). Catalysed by 3-oxoacyl-[acyl-carrier-protein] synthase I: BWR18_03400; 3-oxoacyl-[acyl-carrier-protein] synthase II: BWR18_05180.
18. 3-Oxododecanoyl-[acp] => (3R)-3-Hydroxydodecanoyl-[acyl-carrier protein]. (3R)-3-Hydroxydodecanoyl-[acyl-carrier protein] + NADP+ <=> 3-Oxododecanoyl-[acp] + NADPH + H+ (R04964, EC 1.1.1.100). Catalysed by 3-oxoacyl-[acyl-carrier protein] reductase: BWR18_00165, BWR18_05165, BWR18_08630, BWR18_10235, fabG.
19. (3R)-3-Hydroxydodecanoyl-[acyl-carrier protein] => trans-Dodec-2-enoyl-[acp]. (3R)-3-Hydroxydodecanoyl-[acyl-carrier protein] <=> trans-Dodec-2-enoyl-[acp] + H2O (R04965, EC 4.2.1.59). Catalysed by 3-hydroxyacyl-[acyl-carrier protein] dehydratase / trans-2-decenoyl-[acyl-carrier protein] isomerase: BWR18_03405; 3-hydroxyacyl-[acyl-carrier-protein] dehydratase: BWR18_06175.
20. trans-Dodec-2-enoyl-[acp] => Dodecanoyl-[acyl-carrier protein]. Dodecanoyl-[acyl-carrier protein] + NAD+ <=> trans-Dodec-2-enoyl-[acp] + NADH + H+ (R04724, EC 1.3.1.9). Catalysed by enoyl-[acyl-carrier protein] reductase I: BWR18_03395, BWR18_08260, BWR18_19545. Alternatively: Dodecanoyl-[acyl-carrier protein] + NADP+ <=> trans-Dodec-2-enoyl-[acp] + NADPH + H+ (R04725, EC 1.3.1.10). Catalysed by enoyl-[acyl-carrier protein] reductase I: BWR18_03395, BWR18_08260, BWR18_19545.
21. Dodecanoyl-[acyl-carrier protein] + Malonyl-[acyl-carrier protein] => 3-Oxotetradecanoyl-[acp]. Dodecanoyl-[acyl-carrier protein] + Malonyl-[acyl-carrier protein] <=> 3-Oxotetradecanoyl-[acp] + CO2 + Acyl-carrier protein (R04726, EC 2.3.1.179, 2.3.1.41). Catalysed by 3-oxoacyl-[acyl-carrier-protein] synthase I: BWR18_03400; 3-oxoacyl-[acyl-carrier-protein] synthase II: BWR18_05180.
22. 3-Oxotetradecanoyl-[acp] => (3R)-3-Hydroxytetradecanoyl-[acyl-carrier protein]. (3R)-3-Hydroxytetradecanoyl-[acyl-carrier protein] + NADP+ <=> 3-Oxotetradecanoyl-[acp] + NADPH + H+ (R04566, EC 1.1.1.100). Catalysed by 3-oxoacyl-[acyl-carrier protein] reductase: BWR18_00165, BWR18_05165, BWR18_08630, BWR18_10235, fabG.
23. (3R)-3-Hydroxytetradecanoyl-[acyl-carrier protein] => trans-Tetradec-2-enoyl-[acp]. (3R)-3-Hydroxytetradecanoyl-[acyl-carrier protein] <=> trans-Tetradec-2-enoyl-[acp] + H2O (R04568, EC 4.2.1.59). Catalysed by 3-hydroxyacyl-[acyl-carrier protein] dehydratase / trans-2-decenoyl-[acyl-carrier protein] isomerase: BWR18_03405; 3-hydroxyacyl-[acyl-carrier-protein] dehydratase: BWR18_06175.
24. trans-Tetradec-2-enoyl-[acp] => Tetradecanoyl-[acp]. Tetradecanoyl-[acp] + NAD+ <=> trans-Tetradec-2-enoyl-[acp] + NADH + H+ (R04966, EC 1.3.1.9). Catalysed by enoyl-[acyl-carrier protein] reductase I: BWR18_03395, BWR18_08260, BWR18_19545. Alternatively: Tetradecanoyl-[acp] + NADP+ <=> trans-Tetradec-2-enoyl-[acp] + NADPH + H+ (R04967, EC 1.3.1.10). Catalysed by enoyl-[acyl-carrier protein] reductase I: BWR18_03395, BWR18_08260, BWR18_19545.
25. Tetradecanoyl-[acp] + Malonyl-[acyl-carrier protein] => 3-Oxohexadecanoyl-[acp]. Tetradecanoyl-[acp] + Malonyl-[acyl-carrier protein] <=> 3-Oxohexadecanoyl-[acp] + CO2 + Acyl-carrier protein (R04968, EC 2.3.1.179, 2.3.1.41). Catalysed by 3-oxoacyl-[acyl-carrier-protein] synthase I: BWR18_03400; 3-oxoacyl-[acyl-carrier-protein] synthase II: BWR18_05180.
26. 3-Oxohexadecanoyl-[acp] => (3R)-3-Hydroxypalmitoyl-[acyl-carrier protein]. (3R)-3-Hydroxypalmitoyl-[acyl-carrier protein] + NADP+ <=> 3-Oxohexadecanoyl-[acp] + NADPH + H+ (R04543, EC 1.1.1.100). Catalysed by 3-oxoacyl-[acyl-carrier protein] reductase: BWR18_00165, BWR18_05165, BWR18_08630, BWR18_10235, fabG.
27. (3R)-3-Hydroxypalmitoyl-[acyl-carrier protein] => trans-Hexadec-2-enoyl-[acp]. (3R)-3-Hydroxypalmitoyl-[acyl-carrier protein] <=> trans-Hexadec-2-enoyl-[acp] + H2O (R04544, EC 4.2.1.59). Catalysed by 3-hydroxyacyl-[acyl-carrier protein] dehydratase / trans-2-decenoyl-[acyl-carrier protein] isomerase: BWR18_03405; 3-hydroxyacyl-[acyl-carrier-protein] dehydratase: BWR18_06175.
28. trans-Hexadec-2-enoyl-[acp] => Hexadecanoyl-[acp]. Hexadecanoyl-[acp] + NAD+ <=> trans-Hexadec-2-enoyl-[acp] + NADH + H+ (R04969, EC 1.3.1.9). Catalysed by enoyl-[acyl-carrier protein] reductase I: BWR18_03395, BWR18_08260, BWR18_19545. Alternatively: Hexadecanoyl-[acp] + NADP+ <=> trans-Hexadec-2-enoyl-[acp] + NADPH + H+ (R04970, EC 1.3.1.10). Catalysed by enoyl-[acyl-carrier protein] reductase I: BWR18_03395, BWR18_08260, BWR18_19545.

beta-Oxidation (module M00087, complete in this genome):
1. Palmitoyl-CoA => trans-Hexadec-2-enoyl-CoA. Palmitoyl-CoA + FAD <=> trans-Hexadec-2-enoyl-CoA + FADH2 (R01279, EC 1.3.8.7, 1.3.8.8). Catalysed by acyl-CoA dehydrogenase: BWR18_00725, BWR18_10885, BWR18_13915; long-chain-acyl-CoA dehydrogenase: BWR18_03160.
2. trans-Hexadec-2-enoyl-CoA <=> (S)-3-Hydroxyhexadecanoyl-CoA. (S)-3-Hydroxyhexadecanoyl-CoA <=> trans-Hexadec-2-enoyl-CoA + H2O (R04738, EC 4.2.1.17). Catalysed by 3-hydroxyacyl-CoA dehydrogenase / enoyl-CoA hydratase / 3-hydroxybutyryl-CoA epimerase: BWR18_03145.
3. (S)-3-Hydroxyhexadecanoyl-CoA <=> 3-Oxopalmitoyl-CoA. (S)-3-Hydroxyhexadecanoyl-CoA + NAD+ <=> 3-Oxopalmitoyl-CoA + NADH + H+ (R04737, EC 1.1.1.35). Catalysed by 3-hydroxyacyl-CoA dehydrogenase / enoyl-CoA hydratase / 3-hydroxybutyryl-CoA epimerase: BWR18_03145; 3-hydroxyacyl-CoA dehydrogenase: BWR18_00470.
4. 3-Oxopalmitoyl-CoA <=> Tetradecanoyl-CoA + Acetyl-CoA. Reaction R03991. No gene is listed for this step.
5. Tetradecanoyl-CoA => trans-Tetradec-2-enoyl-CoA. Tetradecanoyl-CoA + FAD <=> trans-Tetradec-2-enoyl-CoA + FADH2 (R03990, EC 1.3.8.7, 1.3.8.8). Catalysed by acyl-CoA dehydrogenase: BWR18_00725, BWR18_10885, BWR18_13915; long-chain-acyl-CoA dehydrogenase: BWR18_03160.
6. trans-Tetradec-2-enoyl-CoA <=> (S)-3-Hydroxytetradecanoyl-CoA. (S)-3-Hydroxytetradecanoyl-CoA <=> trans-Tetradec-2-enoyl-CoA + H2O (R04740, EC 4.2.1.17). Catalysed by 3-hydroxyacyl-CoA dehydrogenase / enoyl-CoA hydratase / 3-hydroxybutyryl-CoA epimerase: BWR18_03145.
7. (S)-3-Hydroxytetradecanoyl-CoA <=> 3-Oxotetradecanoyl-CoA. (S)-3-Hydroxytetradecanoyl-CoA + NAD+ <=> 3-Oxotetradecanoyl-CoA + NADH (R04739, EC 1.1.1.35). Catalysed by 3-hydroxyacyl-CoA dehydrogenase / enoyl-CoA hydratase / 3-hydroxybutyryl-CoA epimerase: BWR18_03145; 3-hydroxyacyl-CoA dehydrogenase: BWR18_00470.
8. 3-Oxotetradecanoyl-CoA <=> Lauroyl-CoA + Acetyl-CoA. Reaction R03858. No gene is listed for this step.
9. Lauroyl-CoA => 2-trans-Dodecenoyl-CoA. Lauroyl-CoA + FAD <=> 2-trans-Dodecenoyl-CoA + FADH2 (R03857, EC 1.3.8.7, 1.3.8.8). Catalysed by acyl-CoA dehydrogenase: BWR18_00725, BWR18_10885, BWR18_13915; long-chain-acyl-CoA dehydrogenase: BWR18_03160.
10. 2-trans-Dodecenoyl-CoA <=> (S)-3-Hydroxydodecanoyl-CoA. (S)-3-Hydroxydodecanoyl-CoA <=> 2-trans-Dodecenoyl-CoA + H2O (R04170, EC 4.2.1.17). Catalysed by 3-hydroxyacyl-CoA dehydrogenase / enoyl-CoA hydratase / 3-hydroxybutyryl-CoA epimerase: BWR18_03145.
11. (S)-3-Hydroxydodecanoyl-CoA <=> 3-Oxododecanoyl-CoA. (S)-3-Hydroxydodecanoyl-CoA + NAD+ <=> 3-Oxododecanoyl-CoA + NADH + H+ (R04741, EC 1.1.1.35). Catalysed by 3-hydroxyacyl-CoA dehydrogenase / enoyl-CoA hydratase / 3-hydroxybutyryl-CoA epimerase: BWR18_03145; 3-hydroxyacyl-CoA dehydrogenase: BWR18_00470.
12. 3-Oxododecanoyl-CoA <=> Decanoyl-CoA + Acetyl-CoA. Reaction R04742. No gene is listed for this step.
13. Decanoyl-CoA => trans-Dec-2-enoyl-CoA. Decanoyl-CoA + FAD <=> trans-Dec-2-enoyl-CoA + FADH2 (R04754, EC 1.3.8.7, 1.3.8.8). Catalysed by acyl-CoA dehydrogenase: BWR18_00725, BWR18_10885, BWR18_13915; long-chain-acyl-CoA dehydrogenase: BWR18_03160.
14. trans-Dec-2-enoyl-CoA <=> (S)-Hydroxydecanoyl-CoA. (S)-Hydroxydecanoyl-CoA <=> trans-Dec-2-enoyl-CoA + H2O (R04744, EC 4.2.1.17). Catalysed by 3-hydroxyacyl-CoA dehydrogenase / enoyl-CoA hydratase / 3-hydroxybutyryl-CoA epimerase: BWR18_03145.
15. (S)-Hydroxydecanoyl-CoA <=> 3-Oxodecanoyl-CoA. (S)-Hydroxydecanoyl-CoA + NAD+ <=> 3-Oxodecanoyl-CoA + NADH + H+ (R04743, EC 1.1.1.35). Catalysed by 3-hydroxyacyl-CoA dehydrogenase: BWR18_00470.
16. 3-Oxodecanoyl-CoA <=> Octanoyl-CoA + Acetyl-CoA. Reaction R03778. No gene is listed for this step.
17. Octanoyl-CoA => trans-Oct-2-enoyl-CoA. Octanoyl-CoA + FAD <=> trans-Oct-2-enoyl-CoA + FADH2 (R03777, EC 1.3.8.7, 1.3.8.8). Catalysed by acyl-CoA dehydrogenase: BWR18_00725, BWR18_10885, BWR18_13915; long-chain-acyl-CoA dehydrogenase: BWR18_03160.
18. trans-Oct-2-enoyl-CoA <=> (S)-3-Hydroxyoctanoyl-CoA. (S)-3-Hydroxyoctanoyl-CoA <=> trans-Oct-2-enoyl-CoA + H2O (R04746, EC 4.2.1.17). Catalysed by 3-hydroxyacyl-CoA dehydrogenase / enoyl-CoA hydratase / 3-hydroxybutyryl-CoA epimerase: BWR18_03145.
19. (S)-3-Hydroxyoctanoyl-CoA <=> 3-Oxooctanoyl-CoA. (S)-3-Hydroxyoctanoyl-CoA + NAD+ <=> 3-Oxooctanoyl-CoA + NADH + H+ (R04745, EC 1.1.1.35). Catalysed by 3-hydroxyacyl-CoA dehydrogenase / enoyl-CoA hydratase / 3-hydroxybutyryl-CoA epimerase: BWR18_03145; 3-hydroxyacyl-CoA dehydrogenase: BWR18_00470.
20. 3-Oxooctanoyl-CoA <=> Hexanoyl-CoA + Acetyl-CoA. Reaction R04747. No gene is listed for this step.
21. Hexanoyl-CoA => trans-Hex-2-enoyl-CoA. Hexanoyl-CoA + FAD <=> trans-Hex-2-enoyl-CoA + FADH2 (R04751, EC 1.3.8.7, 1.3.8.8). Catalysed by acyl-CoA dehydrogenase: BWR18_00725, BWR18_10885, BWR18_13915; long-chain-acyl-CoA dehydrogenase: BWR18_03160.
22. trans-Hex-2-enoyl-CoA <=> (S)-Hydroxyhexanoyl-CoA. (S)-Hydroxyhexanoyl-CoA <=> trans-Hex-2-enoyl-CoA + H2O (R04749, EC 4.2.1.17). Catalysed by 3-hydroxyacyl-CoA dehydrogenase / enoyl-CoA hydratase / 3-hydroxybutyryl-CoA epimerase: BWR18_03145.
23. (S)-Hydroxyhexanoyl-CoA <=> 3-Oxohexanoyl-CoA. (S)-Hydroxyhexanoyl-CoA + NAD+ <=> 3-Oxohexanoyl-CoA + NADH + H+ (R04748, EC 1.1.1.35). Catalysed by 3-hydroxyacyl-CoA dehydrogenase / enoyl-CoA hydratase / 3-hydroxybutyryl-CoA epimerase: BWR18_03145; 3-hydroxyacyl-CoA dehydrogenase: BWR18_00470.
24. 3-Oxohexanoyl-CoA <=> Butanoyl-CoA + Acetyl-CoA. Acetyl-CoA + Butanoyl-CoA <=> CoA + 3-Oxohexanoyl-CoA (R01177, EC 2.3.1.9). Catalysed by acetyl-CoA C-acetyltransferase: BWR18_03150, BWR18_07125, BWR18_11730, BWR18_16275, BWR18_17890.
25. Butanoyl-CoA <=> Crotonoyl-CoA. Butanoyl-CoA + FAD <=> FADH2 + Crotonoyl-CoA (R01175, EC 1.3.8.7). Catalysed by acyl-CoA dehydrogenase: BWR18_00725, BWR18_10885, BWR18_13915.
26. Crotonoyl-CoA <=> (S)-3-Hydroxybutanoyl-CoA. (S)-3-Hydroxybutanoyl-CoA <=> Crotonoyl-CoA + H2O (R03026, EC 4.2.1.17). Catalysed by 3-hydroxyacyl-CoA dehydrogenase / enoyl-CoA hydratase / 3-hydroxybutyryl-CoA epimerase: BWR18_03145.
27. (S)-3-Hydroxybutanoyl-CoA <=> Acetoacetyl-CoA. (S)-3-Hydroxybutanoyl-CoA + NAD+ <=> Acetoacetyl-CoA + NADH + H+ (R01975, EC 1.1.1.35). Catalysed by 3-hydroxyacyl-CoA dehydrogenase / enoyl-CoA hydratase / 3-hydroxybutyryl-CoA epimerase: BWR18_03145; 3-hydroxyacyl-CoA dehydrogenase: BWR18_00470.
28. Acetoacetyl-CoA <=> Acetyl-CoA. 2 Acetyl-CoA <=> CoA + Acetoacetyl-CoA (R00238, EC 2.3.1.9). Catalysed by acetyl-CoA C-acetyltransferase: BWR18_03150, BWR18_07125, BWR18_11730, BWR18_16275, BWR18_17890.

Fatty acid biosynthesis, initiation (module M00082, complete in this genome):
1. Acetyl-CoA => Malonyl-CoA. ATP + Acetyl-CoA + HCO3- <=> ADP + Orthophosphate + Malonyl-CoA (R00742, EC 6.4.1.2). Catalysed by acetyl-CoA carboxylase, biotin carboxylase subunit: BWR18_02485; acetyl-CoA carboxylase carboxyl transferase subunit alpha: BWR18_14570; acetyl-CoA carboxylase carboxyl transferase subunit beta: BWR18_17065; acetyl-CoA carboxylase biotin carboxyl carrier protein: BWR18_02490.
2. Malonyl-CoA => Malonyl-[acyl-carrier protein]. Malonyl-CoA + Acyl-carrier protein <=> CoA + Malonyl-[acyl-carrier protein] (R01626, EC 2.3.1.39). Catalysed by [acyl-carrier-protein] S-malonyltransferase: BWR18_05155.
3. From the substrate of step 1: Acetyl-CoA => Acetyl-[acyl-carrier protein]. Reaction R01624. No gene is listed for this step.
4. Acetyl-[acyl-carrier protein] + Malonyl-[acyl-carrier protein] => Acetoacetyl-[acp]. Reaction R04355 (BWR18_03400, BWR18_05180), as in step 1 of module M00083.
- Alternative to steps 3-4: Acetyl-CoA + Malonyl-[acyl-carrier protein] => Acetoacetyl-[acp]. Acetyl-CoA + Malonyl-[acyl-carrier protein] <=> Acetoacetyl-[acp] + CoA + CO2 (R10707, EC 2.3.1.180). Catalysed by 3-oxoacyl-[acyl-carrier-protein] synthase III: BWR18_08060.

Further reactions:
- Hexadecanoic acid => Palmitoyl-CoA. ATP + Hexadecanoic acid + CoA <=> AMP + Palmitoyl-CoA + Diphosphate (R01280, EC 6.2.1.3). Catalysed by long-chain-fatty-acid---CoA ligase: BWR18_00490, BWR18_18285.
- Hexadecanoyl-[acp] => 3-Oxostearoyl-[acp]. Hexadecanoyl-[acp] + Malonyl-[acyl-carrier protein] <=> 3-Oxostearoyl-[acp] + Acyl-carrier protein + CO2 (R07762, EC 2.3.1.179, 2.3.1.41). Catalysed by 3-oxoacyl-[acyl-carrier-protein] synthase I: BWR18_03400; 3-oxoacyl-[acyl-carrier-protein] synthase II: BWR18_05180.
- 3-Oxostearoyl-[acp] => (3R)-3-Hydroxyoctadecanoyl-[acyl-carrier protein]. 3-Oxostearoyl-[acp] + NADPH + H+ <=> (3R)-3-Hydroxyoctadecanoyl-[acyl-carrier protein] + NADP+ (R07763, EC 1.1.1.100). Catalysed by 3-oxoacyl-[acyl-carrier protein] reductase: BWR18_00165, BWR18_05165, BWR18_08630, BWR18_10235, fabG.
- (3R)-3-Hydroxyoctadecanoyl-[acyl-carrier protein] => (2E)-Octadecenoyl-[acp]. (3R)-3-Hydroxyoctadecanoyl-[acyl-carrier protein] <=> (2E)-Octadecenoyl-[acp] + H2O (R07764, EC 2.3.1.-, 4.2.1.-). Catalysed by 3-hydroxyacyl-[acyl-carrier-protein] dehydratase: BWR18_06175.
- (2E)-Octadecenoyl-[acp] => Octadecanoyl-[acyl-carrier protein]. (2E)-Octadecenoyl-[acp] + NADH + H+ <=> Octadecanoyl-[acyl-carrier protein] + NAD+ (R07765, EC 1.3.1.9). Catalysed by enoyl-[acyl-carrier protein] reductase I: BWR18_03395, BWR18_08260, BWR18_19545.

Modules complete in this genome:
- beta-Oxidation, acyl-CoA synthesis (M00086)
- Fatty acid biosynthesis, initiation (M00082)
- Fatty acid biosynthesis, elongation (M00083)
- beta-Oxidation (M00087)
